D-Arginine and D-ornithine metabolism in Bacillus cereus var. anthracis (strain CI)
Subsystem of Path2Models BMID000000140500, a genome-scale metabolic model of Bacillus cereus var. anthracis (strain CI). It holds 6 reactions and 2 genes.
The model assigns no subsystems; reactions are grouped by the KEGG pathway of their KEGG reaction, so a group may be only a fragment of its pathway. Arrows are two-way because the pipeline did not curate directions.

- D-argininium(1+) + a 2-oxocarboxylate <=> 5-guanidino-2-oxopentanoate + a D-amino acid in the intracellular. D-Arginine:2-oxoglutarate aminotransferase (EC 2.6.1.21), encoded by BACI_c22110 or BACI_c52240.
- D-ornithinium(1+) + a 2-oxocarboxylate <=> 5-amino-2-oxopentanoic acid zwitterion + a D-amino acid in the intracellular. D-Ornithine:2-oxoglutarate aminotransferase (EC 2.6.1.21), encoded by BACI_c22110 or BACI_c52240.
- NH4(+) + 5-amino-2-oxopentanoic acid zwitterion + hydrogen peroxide <=> D-ornithinium(1+) + H2O + dioxygen in the intracellular. D-Ornithine:oxygen oxidoreductase (deaminating) (EC 1.4.3.3), encoded by BACI_c22110 or BACI_c52240.
- D-ornithinium(1+) <=> (2R,4S)-2,4-diazaniumylpentanoate in the intracellular. D-Ornithine 4,5-aminomutase (EC 5.4.3.5), no gene assigned.
- H(+) + NH4(+) + 2-amino-4-oxopentanoic acid zwitterion + NADPH <=> (2R,4S)-2,4-diazaniumylpentanoate + H2O + NADP(+) in the intracellular. D-threo-2,4-diaminopentanoate:NADP+ oxidoreductase(deaminating) (EC 1.2.1.12, 1.4.1.12), no gene assigned.
- L-ornithinium(1+) <=> D-ornithinium(1+) in the intracellular. ornithine racemase (EC 5.1.1.10, 5.1.1.12, 5.1.1.9), no gene assigned.

Genes: BACI_c22110, BACI_c52240